One subsystem of KBase model GCF_000723425.2, a genome-scale metabolic model of Mycobacterium marinum E11: 6 reactions and 44 genes.
The model file names no subsystems; reactions are grouped by the subsystem or pathway that their identifiers have in BiGG, VMH, KEGG or MetaCyc, so a group may be only a fragment of its pathway.

1. 3-Oxopropanoate:NAD+ oxidoreductase (decarboxylating, CoA-acetylating), EC 1.2.1.18, 1.2.1.27
   NAD + CoA + 3-Oxopropanoate ⇌ NADH + CO2 + Acetyl-CoA  (cytosol)
   Genes: MMARE11_RS05140
   KEGG R00705

2. L-Alanine:3-oxopropanoate aminotransferase, EC 2.6.1.18
   L-Alanine + 3-Oxopropanoate ⇌ Pyruvate + beta-Alanine  (cytosol)
   Genes: MMARE11_RS17170
   KEGG R00907

3. 3-aminopropanal:NAD+ oxidoreductase, EC 1.2.1.-, 1.2.1.19, 1.2.1.3
   NADH + 2 H+ + beta-Alanine ⇌ H2O + NAD + 3-Aminopropanal  (cytosol)
   Genes: MMARE11_RS13785 and MMARE11_RS20500 and adh and exaC and MMARE11_RS22500 and MMARE11_RS14960 and MMARE11_RS01665 and MMARE11_RS12285 and MMARE11_RS07480 and MMARE11_RS18680 and MMARE11_RS02190 and MMARE11_RS23490
   KEGG R00904

4. (R)-Pantoate:beta-alanine ligase (AMP-forming), EC 6.3.2.1
   ATP + beta-Alanine + Pantoate → PPi + AMP + 2 H+ + PAN  (cytosol)
   Genes: panC
   KEGG R02473

5. 3-Hydroxypropionyl-CoA hydro-lyase, EC 4.2.1.116, 4.2.1.17
   3-Hydroxypropanoyl-CoA ⇌ H2O + Acrylyl-CoA  (cytosol)
   Genes: MMARE11_RS09640 and MMARE11_RS18975 and MMARE11_RS20425 and MMARE11_RS04525 and MMARE11_RS18935 and MMARE11_RS20470 and MMARE11_RS04740 and MMARE11_RS13210 and MMARE11_RS13725 and MMARE11_RS03635 and MMARE11_RS25115 and MMARE11_RS22045 and MMARE11_RS16935 and MMARE11_RS18955 and MMARE11_RS05530 and MMARE11_RS21715 and MMARE11_RS04750 and MMARE11_RS18970 and MMARE11_RS08985 and MMARE11_RS07765 and MMARE11_RS23710 and MMARE11_RS23870 and MMARE11_RS10860 and MMARE11_RS22895 and MMARE11_RS02990 and MMARE11_RS02185 and MMARE11_RS02155
   KEGG R03045

6. L-aspartate 1-carboxy-lyase (beta-alanine-forming), EC 4.1.1.11, 4.1.1.15
   L-Aspartate + H+ → CO2 + beta-Alanine  (cytosol)
   Genes: panD and panD and MMARE11_RS03210
   KEGG R00489

Subsystem: beta-Alanine metabolism